One subsystem of RAW264_7_without metabolites (mabouelkheirdepauw/modelwithoutmetabolites), a genome-scale metabolic model of Mus musculus: 21 reactions and 20 genes.

1. Aldose reductase, EC 1.2.1.19, 1.2.1.23, 1.2.1.49
   H2O + Methylglyoxal + NADP+ → 2 H+ + NADPH + Pyruvate  (cytoplasm)
   Genes: Akr1b1

2. Betaine-homocysteine S-methyltransferase, EC 2.1.1.5
   Glycine betaine + L-Homocysteine → N;N-Dimethylglycine + L-Methionine  (cytoplasm)
   Genes: (Bhmt2) or (Bhmt)

3. Choline dehydrogenase (FAD acceptor), mitochondrial, EC 1.1.99.1
   Choline + FAD → Betaine aldehyde + FADH2  (mitochondrion)
   Genes: Chdh

4. Betaine-aldehyde dehydrogenase, mitochondrial, EC 1.2.1.8
   Betaine aldehyde + H2O + NAD+ → Glycine betaine + 2 H+ + NADH  (mitochondrion)

5. Dimethylglycine dehydrogenase, mitochondrial
   N;N-Dimethylglycine + FAD + H2O → FADH2 + Formaldehyde + Sarcosine  (mitochondrion)
   Genes: Dmgdh

6. Glycine hydroxymethyltransferase  reversible  mitochondrial, EC 2.1.2.1
   L-Serine + 5;6;7;8-Tetrahydrofolate ⇌ Glycine + H2O + 5;10-Methylenetetrahydrofolate  (mitochondrion)
   Genes: Shmt2

7. 5 aminolevulinate synthase, EC 2.3.1.37
   Glycine + H+ + Succinyl-CoA → 5-Amino-4-oxopentanoate + CO2 + CoA  (mitochondrion)
   Genes: (Alas2) or (Gcat) or (Alas1) or (Alas1)

8. Glycine cleavage complex  lipoamide   mitochondrial, EC 1.4.4.2
   Glycine + H+ + Lipoamide ⇌ S-aminomethyldihydrolipoamide + CO2  (mitochondrion)
   Genes: (Amt) and (Dld) and (Gldc) and (Gcsh)

9. Glycine cleavage system  lipoamide  irreversible  mitochondrial, EC 2.1.2.10
   S-aminomethyldihydrolipoamide + 5;6;7;8-Tetrahydrofolate → Dihydrolipoamide + 5;10-Methylenetetrahydrofolate + Ammonium  (mitochondrion)
   Genes: (Amt) and (Dld) and (Gldc) and (Gcsh)

10. Glycine cleavage complex  lipoamide   mitochondrial, EC 1.8.1, 1.8.1.4
   Dihydrolipoamide + NAD+ ⇌ H+ + Lipoamide + NADH  (mitochondrion)
   Genes: (Amt) and (Dld) and (Gldc) and (Gcsh)

11. Glycine cleavage complex  lipoylprotein   mitochondrial, EC 1.4.4.2
   Glycine + H+ + Lipoylprotein ⇌ S-Aminomethyldihydrolipoylprotein + CO2  (mitochondrion)
   Genes: (Amt) and (Dld) and (Gldc) and (Gcsh)

12. Glycine cleavage complex  lipoylprotein  irreversible  mitochondrial, EC 2.1.2.10
   S-Aminomethyldihydrolipoylprotein + 5;6;7;8-Tetrahydrofolate → Dihydrolipolprotein + 5;10-Methylenetetrahydrofolate + Ammonium  (mitochondrion)
   Genes: (Amt) and (Dld) and (Gldc) and (Gcsh)

13. Glycine cleavage complex  lipoylprotein   mitochondrial, EC 1.8.1.4
   Dihydrolipolprotein + NAD+ ⇌ H+ + Lipoylprotein + NADH  (mitochondrion)
   Genes: (Amt) and (Dld) and (Gldc) and (Gcsh)

14. Glycine C-acetyltransferase, EC 2.3.1.29, 2.3.1.37
   Acetyl-CoA + Glycine ⇌ L-2-Amino-3-oxobutanoate + CoA  (mitochondrion)
   Genes: Gcat

15. Glycine oxidase, perixosomal, EC 1.4.3.19, 1.4.3.3
   Glycine + H2O + O2 → Glyoxylate + Hydrogen peroxide + Ammonium  (peroxisome)

16. Phosphoglycerate dehydrogenase, EC 1.1.1.95
   3-Phospho-D-glycerate + NAD+ → 3-Phosphohydroxypyruvate + H+ + NADH  (cytoplasm)
   Genes: Phgdh

17. Phosphoserine transaminase, EC 2.6.1.52
   3-Phosphohydroxypyruvate + L-Glutamate → 2-Oxoglutarate + O-Phospho-L-serine  (cytoplasm)
   Genes: (Psat1) or (Psat1)

18. Phosphoserine phosphatase (L-serine), EC 3.1.3.3
   H2O + O-Phospho-L-serine → Phosphate + L-Serine  (cytoplasm)
   Genes: (S0001) or (Psph)

19. Glycine hydroxymethyltransferase, reversible, EC 2.1.2.1
   L-Serine + 5;6;7;8-Tetrahydrofolate ⇌ Glycine + H2O + 5;10-Methylenetetrahydrofolate  (cytoplasm)
   Genes: (Shmt1) or (Shmt1)

20. Glycine N-methyltransferase, EC 2.1.1.156, 2.1.1.162, 2.1.1.20
   S-Adenosyl-L-methionine + Glycine → S-Adenosyl-L-homocysteine + H+ + Sarcosine  (cytoplasm)
   Genes: Gnmt

21. Serine-pyruvate aminotransferase (irreversible), peroxisomal, EC 2.6.1.51
   Pyruvate + L-Serine → L-Alanine + Hydroxypyruvate  (peroxisome)
   Genes: Agxt

Subsystem: Glycine